NAD metabolism in Gemella haemolysans ATCC 10379
Subsystem of AGORA 1.03 Gemella haemolysans ATCC 10379, a genome-scale metabolic model of Gemella haemolysans ATCC 10379. It holds 14 reactions and 11 genes.

1. NAD Kinase (NADK), EC 2.7.1.23
   ATP + NAD+ => ADP + H+ + NADP+  (cytosol)
   Genes: g.2189.peg.394

2. NAD kinase (dTTP) (NADK2), EC 2.7.1.23
   dTTP + NAD+ => dTDP + H+ + NADP+  (cytosol)
   Genes: g.2189.peg.394

3. nicotinamide-nucleotide adenylyltransferase (NMNAT), EC 2.7.7.1, 2.7.7.18
   ATP + H+ + NMN => NAD+ + Diphosphate  (cytosol)
   Genes: g.2189.peg.1447

4. NMN phosphatase (NMNPH)
   ADP + H+ + NMN => ATP + N-Ribosylnicotinamide  (cytosol)
   Genes: g.2189.peg.25

5. Purine-Nucleoside Phosphorylase (PNP), EC 2.4.2, 2.4.2.1
   phosphate + N-Ribosylnicotinamide <=> H+ + Nicotinamide + alpha-D-Ribose 1-phosphate  (cytosol)
   Genes: g.2189.peg.1426 or g.2189.peg.1655

6. nicotinamidase (NNAM), EC 3.5.1.19
   H2O + Nicotinamide => Nicotinate + Ammonium  (cytosol)
   Genes: g.2189.peg.467

7. NAPRTase (NAPRT), EC 2.4.2.11
   H+ + Nicotinate + 5-Phospho-alpha-D-ribose 1-diphosphate => Nicotinate D-ribonucleotide + Diphosphate  (cytosol)
   Genes: g.2189.peg.1152

8. Nicotinate-Nucleotide Adenylyltransferase (NNATr), EC 2.7.7.1, 2.7.7.18
   ATP + H+ + Nicotinate D-ribonucleotide => Deamino-NAD+ + Diphosphate  (cytosol)
   Genes: 546270.5.peg.397

9. NAD synthase (nh3) (NADS1), EC 6.3.1.5, 6.3.5.1
   ATP + Deamino-NAD+ + Ammonium => AMP + H+ + NAD+ + Diphosphate  (cytosol)
   Genes: 546270.5.peg.714

10. NAD Synthase (Glutamine-Hydrolysing) (NADS2), EC 6.3.5.1
   ATP + Deamino-NAD+ + L-glutamine + H2O => AMP + L-glutamate(1-) + H+ + NAD+ + Diphosphate  (cytosol)

11. Nicotinate-nucleotide dimethylbenzimidazole phosphoribosyltransferase (NNDMBRT), EC 2.4.2.21
   5,6-Dimethylbenzimidazole + Nicotinate D-ribonucleotide => N1-(5-Phospho-alpha-D-ribosyl)-5,6-dimethylbenzimidazole + H+ + Nicotinate  (cytosol)
   Genes: unknown gene

12. nucleotide phosphatase (NP1_r), EC 2.4.2.1
   H+ + Nicotinate + alpha-D-Ribose 1-phosphate <=> Nicotinate D-ribonucleoside + phosphate  (cytosol)
   Genes: g.2189.peg.1426 or g.2189.peg.1655

13. Nicotinate D-Ribonucleotide Phosphohydrolase (NT5C), EC 3.1.3.-, 3.1.3.5
   H2O + Nicotinate D-ribonucleotide => Nicotinate D-ribonucleoside + phosphate  (cytosol)
   Genes: g.2189.peg.1563

14. Nicotinate-Nucleotide Diphosphorylase (Carboxylating) (NNDPR), EC 2.4.2.19
   2 H+ + 5-Phospho-alpha-D-ribose 1-diphosphate + quinolinate(2-) => CO2 + Nicotinate D-ribonucleotide + Diphosphate  (cytosol)
   Genes: g.2189.peg.1304

Genes: g.2189.peg.394, 546270.5.peg.714, g.2189.peg.1152, g.2189.peg.1447, g.2189.peg.25, g.2189.peg.467, 546270.5.peg.397, g.2189.peg.1304, g.2189.peg.1426, g.2189.peg.1655, g.2189.peg.1563